iPSC_DA (opencobra/cobratoolbox): Heparan sulfate degradation
Organism: Homo sapiens
27 reactions and 6 genes.

1. Heparan Sulfate Proteoglycan Protease, Lysosomal (Endosome) (HSPASEly)
   H2O + Heparan Sulfate Proteoglycan → Protein-Linked Serine Residue (Glycosaminoglycan Attachment Site) + Heparan Sulfate, Free Chain  (lysosome)

2. N-Acetylglucosamine-6-Sulfatase, Lysosomal (S6TASE1ly)
   H2O + Heparan Sulfate, Free Chain ⇌ H+ + Sulfate + Heparan Sulfate, Degradation Product 1  (lysosome)
   Genes: GNS

3. Heparan-N-Sulfatase, Lysosomal (HS1ly)
   H2O + Heparan Sulfate, Degradation Product 1 → H+ + Sulfate + Heparan Sulfate, Degradation Product 2  (lysosome)
   Genes: SGSH

4. Heparan-Glucosaminide N-Acetyltransferase, Lysosomal (HSAT1ly)
   Acetyl Coenzyme A [cytosol] + Heparan Sulfate, Degradation Product 2 [lysosome] → CoA [cytosol] + H+ [lysosome] + Heparan Sulfate, Degradation Product 3 [lysosome]

5. Alpha-N-Acetylglucosaminidase, Lysosomal (GLCNACASE1ly)
   H2O + Heparan Sulfate, Degradation Product 3 → N-Acetyl-D-Glucosamine + Heparan Sulfate, Degradation Product 4  (lysosome)
   Genes: NAGLU

6. Alpha-L-Iduronidase, Lysosomal (IDOAASE1ly)
   H2O + Heparan Sulfate, Degradation Product 4 → Heparan Sulfate, Degradation Product 5 + L-Iduronate  (lysosome)
   Genes: IDUA

7. N-Acetylglucosamine-6-Sulfatase, Lysosomal (S6TASE2ly)
   H2O + Heparan Sulfate, Degradation Product 5 ⇌ H+ + Sulfate + Heparan Sulfate, Degradation Product 6  (lysosome)
   Genes: GNS

8. Heparan-N-Sulfatase, Lysosomal (HS2ly)
   H2O + Heparan Sulfate, Degradation Product 6 → H+ + Sulfate + Heparan Sulfate, Degradation Product 7  (lysosome)
   Genes: SGSH

9. Heparan-Glucosaminide N-Acetyltransferase, Lysosomal (HSAT2ly)
   Acetyl Coenzyme A [cytosol] + Heparan Sulfate, Degradation Product 7 [lysosome] → CoA [cytosol] + H+ [lysosome] + Heparan Sulfate, Degradation Product 8 [lysosome]

10. Alpha-N-Acetylglucosaminidase, Lysosomal (GLCNACASE2ly)
   H2O + Heparan Sulfate, Degradation Product 8 → N-Acetyl-D-Glucosamine + Heparan Sulfate, Degradation Product 9  (lysosome)
   Genes: NAGLU

11. Beta-Glucuronidase, Lysosomal (GLCAASE1ly)
   H2O + Heparan Sulfate, Degradation Product 9 → D-Glucuronate + Heparan Sulfate, Degradation Product 10  (lysosome)
   Genes: GUSB

12. N-Acetylglucosamine-3-Sulfatase, Lysosomal (S3TASE1ly)
   H2O + Heparan Sulfate, Degradation Product 10 ⇌ H+ + Sulfate + Heparan Sulfate, Degradation Product 11  (lysosome)

13. N-Acetylglucosamine-6-Sulfatase, Lysosomal (S6TASE3ly)
   H2O + Heparan Sulfate, Degradation Product 11 ⇌ H+ + Sulfate + Heparan Sulfate, Degradation Product 12  (lysosome)
   Genes: GNS

14. Heparan-N-Sulfatase, Lysosomal (HS3ly)
   H2O + Heparan Sulfate, Degradation Product 12 → H+ + Sulfate + Heparan Sulfate, Degradation Product 13  (lysosome)
   Genes: SGSH

15. Heparan-Glucosaminide N-Acetyltransferase, Lysosomal (HSAT3ly)
   Acetyl Coenzyme A [cytosol] + Heparan Sulfate, Degradation Product 13 [lysosome] → CoA [cytosol] + H+ [lysosome] + Heparan Sulfate, Degradation Product 14 [lysosome]

16. Alpha-N-Acetylglucosaminidase, Lysosomal (GLCNACASE3ly)
   H2O + Heparan Sulfate, Degradation Product 14 → N-Acetyl-D-Glucosamine + Heparan Sulfate, Degradation Product 15  (lysosome)
   Genes: NAGLU

17. Iduronate-2-Sulfatase, Lysosomal (S2TASE1ly)
   H2O + Heparan Sulfate, Degradation Product 15 → H+ + Sulfate + Heparan Sulfate, Degradation Product 16  (lysosome)
   Genes: (IDS) or (IDS)

18. Alpha-L-Iduronidase, Lysosomal (IDOAASE2ly)
   H2O + Heparan Sulfate, Degradation Product 16 → L-Iduronate + Heparan Sulfate, Degradation Product 17  (lysosome)
   Genes: IDUA

19. N-Acetylglucosamine-3-Sulfatase, Lysosomal (S3TASE2ly)
   H2O + Heparan Sulfate, Degradation Product 17 ⇌ H+ + Sulfate + Heparan Sulfate, Degradation Product 18  (lysosome)

20. Heparan-N-Sulfatase, Lysosomal (HS4ly)
   H2O + Heparan Sulfate, Degradation Product 18 → H+ + Sulfate + Heparan Sulfate, Degradation Product 19  (lysosome)
   Genes: SGSH

21. Heparan-Glucosaminide N-Acetyltransferase, Lysosomal (HSAT4ly)
   Acetyl Coenzyme A [cytosol] + Heparan Sulfate, Degradation Product 19 [lysosome] → CoA [cytosol] + H+ [lysosome] + Heparan Sulfate, Degradation Product 20 [lysosome]

22. Alpha-N-Acetylglucosaminidase, Lysosomal (GLCNACASE4ly)
   H2O + Heparan Sulfate, Degradation Product 20 → N-Acetyl-D-Glucosamine + Idoa2S-Beta-1,4-GlcNac(3S)-Alpha-1,4-Glca-Beta-1,3-Gal-Beta-1,3-Gal-Beta-1,4-Xylose  (lysosome)
   Genes: NAGLU

23. Iduronate-2-Sulfatase, Lysosomal (S2TASE2ly)
   H2O + Idoa2S-Beta-1,4-GlcNac(3S)-Alpha-1,4-Glca-Beta-1,3-Gal-Beta-1,3-Gal-Beta-1,4-Xylose → H+ + Sulfate + Idoa-Beta-1,4-GlcNac(3S)-Alpha-1,4-Glca-Beta-1,3-Gal-Beta-1,3-Gal-Beta-1,4-Xylose  (lysosome)
   Genes: (IDS) or (IDS)

24. Alpha-L-Iduronidase, Lysosomal (IDOAASE3ly)
   H2O + Idoa-Beta-1,4-GlcNac(3S)-Alpha-1,4-Glca-Beta-1,3-Gal-Beta-1,3-Gal-Beta-1,4-Xylose → L-Iduronate + GlcNac(3S)-Alpha-1,4-Glca-Beta-1,3-Gal-Beta-1,3-Gal-Beta-1,4-Xylose  (lysosome)
   Genes: IDUA

25. N-Acetylglucosamine-3-Sulfatase, Lysosomal (S3TASE3ly)
   H2O + GlcNac(3S)-Alpha-1,4-Glca-Beta-1,3-Gal-Beta-1,3-Gal-Beta-1,4-Xylose ⇌ H+ + Sulfate + GlcNac-Glca-(Gal)2-Xyl  (lysosome)

26. Alpha-N-Acetylglucosaminidase, Lysosomal (GLCNACASE5ly)
   H2O + GlcNac-Glca-(Gal)2-Xyl → N-Acetyl-D-Glucosamine + Glca-Beta-1,3-Gal-Beta-1,3-Gal-Beta-1,4-Xylose  (lysosome)
   Genes: NAGLU

27. Degradation of Proteoglycan Linkage Region, Lysosomal (LINKDEG1ly)
   3 H2O + Glca-Beta-1,3-Gal-Beta-1,3-Gal-Beta-1,4-Xylose → 2 D-Galactose + D-Glucuronate + Aldehydo-D-Xylose  (lysosome)